One subsystem of AGORA2 Lactobacillus ruminis DSM 20403 NBRC 102161, a genome-scale metabolic model of Lactobacillus ruminis DSM 20403 NBRC 102161, version 2.01: 12 reactions and 9 genes.
Reactions are grouped by the subsystem they have in other AGORA2 strains.

1. L-aspartate oxidase, EC 1.4.3.16
   L-aspartate + H2O + O2 -> Hydrogen peroxide + Ammonium + Oxaloacetate  (cytoplasm)
   Genes: LRU01S_RS05850
   MetaNetX MNXR81763

2. L-aspartate oxidase, EC 1.4.3.16
   L-aspartate + Fumarate -> H+ + Iminoaspartate + Succinate  (cytoplasm)

3. quinolinate synthase, EC 4.1.99.-
   Dihydroxyacetone phosphate + Iminoaspartate -> 2 H2O + phosphate + quinolinate(2-)  (cytoplasm)
   Genes: LRU01S_RS05855
   MetaNetX MNXR84092

4. Nicotinate-Nucleotide Diphosphorylase (Carboxylating), EC 2.4.2.19
   2 H+ + 5-Phospho-alpha-D-ribose 1-diphosphate + quinolinate(2-) -> CO2 + Nicotinate D-ribonucleotide + Diphosphate  (cytoplasm)
   Genes: LRU01S_RS01205 or LRU01S_RS05845
   Rhea 12736; KEGG R03348; MetaNetX MNXR101980

5. Nicotinate-Nucleotide Adenylyltransferase, EC 2.7.7.1, 2.7.7.18
   ATP + H+ + Nicotinate D-ribonucleotide -> Deamino-NAD+ + Diphosphate  (cytoplasm)
   Genes: LRU01S_RS00395
   Rhea 22863; KEGG R03005; MetaNetX MNXR101978

6. NAD synthase (nh3), EC 6.3.1.5, 6.3.5.1
   ATP + Deamino-NAD+ + Ammonium -> AMP + H+ + NAD+ + Diphosphate  (cytoplasm)
   Genes: LRU01S_RS07230
   Rhea 21191; KEGG R00189; MetaNetX MNXR101897

7. Nicotinate-nucleotide dimethylbenzimidazole phosphoribosyltransferase, EC 2.4.2.21
   5,6-Dimethylbenzimidazole + Nicotinate D-ribonucleotide -> N1-(5-Phospho-alpha-D-ribosyl)-5,6-dimethylbenzimidazole + H+ + Nicotinate  (cytoplasm)
   MetaNetX MNXR3837

8. NAPRTase, EC 2.4.2.11
   H+ + Nicotinate + 5-Phospho-alpha-D-ribose 1-diphosphate -> Nicotinate D-ribonucleotide + Diphosphate  (cytoplasm)
   Genes: LRU01S_RS01955
   MetaNetX MNXR101910

9. L-aspartate oxidase, EC 1.4.3.16
   L-aspartate + O2 -> Hydrogen peroxide + H+ + Iminoaspartate  (cytoplasm)
   Genes: LRU01S_RS05850
   MetaNetX MNXR81767

10. NAD Kinase, EC 2.7.1.23
   ATP + NAD+ -> ADP + H+ + NADP+  (cytoplasm)
   Genes: LRU01S_RS04330
   Rhea 18632; KEGG R00104; MetaNetX MNXR101882

11. NAD kinase (dTTP), EC 2.7.1.23
   dTTP + NAD+ -> dTDP + H+ + NADP+  (cytoplasm)
   Genes: LRU01S_RS04330
   MetaNetX MNXR94325

12. nicotinamidase, EC 3.5.1.19
   H2O + Nicotinamide -> Nicotinate + Ammonium  (cytoplasm)
   Genes: LRU01S_RS02085
   MetaNetX MNXR83458

Genes: LRU01S_RS05850, LRU01S_RS04330, LRU01S_RS07230, LRU01S_RS01955, LRU01S_RS02085, LRU01S_RS00395, LRU01S_RS01205, LRU01S_RS05845, LRU01S_RS05855

Subsystem: NAD metabolism